# Metabolic pathways - Corynebacterium sp. sy039 (part 2 of 5)
KEGG pathway cory01100
Organism: Corynebacterium sp. sy039 (Prokaryotes > Bacteria > Actinomycetota > Corynebacterium)
Genes are placed on KEGG's reference pathway by orthology. The organism may not use every step.

Heme biosynthesis, bacteria, glutamyl-tRNA => coproporphyrin III => heme (module M00926, complete in this genome)
1. L-Glutamyl-tRNA(Glu) <=> (S)-4-Amino-5-oxopentanoate. L-Glutamyl-tRNA(Glu) + NADPH + H+ <=> (S)-4-Amino-5-oxopentanoate + tRNA(Glu) + NADP+ (R04109, EC 1.2.1.70). Catalysed by glutamyl-tRNA reductase: FQV43_08930.
2. (S)-4-Amino-5-oxopentanoate <=> 5-Aminolevulinate. 5-Aminolevulinate <=> (S)-4-Amino-5-oxopentanoate (R02272, EC 5.4.3.8). Catalysed by glutamate-1-semialdehyde 2,1-aminomutase: hemL (FQV43_08850).
3. 5-Aminolevulinate <=> Porphobilinogen. 2 5-Aminolevulinate <=> Porphobilinogen + 2 H2O (R00036, EC 4.2.1.24). Catalysed by porphobilinogen synthase: hemB (FQV43_08915).
4. Porphobilinogen <=> Hydroxymethylbilane. 4 Porphobilinogen + H2O <=> Hydroxymethylbilane + 4 Ammonia (R00084, EC 2.5.1.61). Catalysed by hydroxymethylbilane synthase: hemC (FQV43_08925).
5. Hydroxymethylbilane <=> Uroporphyrinogen III. Hydroxymethylbilane <=> Uroporphyrinogen III + H2O (R03165, EC 4.2.1.75). Catalysed by uroporphyrinogen III methyltransferase / synthase: FQV43_08920.
6. Uroporphyrinogen III <=> Coproporphyrinogen III. Uroporphyrinogen III <=> Coproporphyrinogen III + 4 CO2 (R03197, EC 4.1.1.37). Catalysed by uroporphyrinogen decarboxylase: hemE (FQV43_08895).
7. Coproporphyrinogen III <=> Coproporphyrin III. Coproporphyrinogen III + 3 Oxygen <=> Coproporphyrin III + 3 Hydrogen peroxide (R04178, EC 1.3.3.15). Catalysed by protoporphyrinogen/coproporphyrinogen III oxidase: FQV43_08890.
8. Coproporphyrin III <=> Fe-coproporphyrin III. Fe-coproporphyrin III + 2 H+ <=> Coproporphyrin III + Fe2+ (R11329, EC 4.99.1.9). Catalysed by protoporphyrin/coproporphyrin ferrochelatase: FQV43_05240.
9. Fe-coproporphyrin III <=> Heme. Fe-coproporphyrin III + 2 Hydrogen peroxide <=> Heme + 2 CO2 + 4 H2O (R11522, EC 1.3.98.5). Catalysed by hydrogen peroxide-dependent heme synthase: FQV43_05805.

Deoxyribonucleotide biosynthesis, ADP/GDP/CDP/UDP => dATP/dGTP/dCTP/dUTP (module M00053, complete in this genome)
1. ADP <=> dADP. dADP + Thioredoxin disulfide + H2O <=> Thioredoxin + ADP (R02017, EC 1.17.4.1). Catalysed by ribonucleoside-diphosphate reductase alpha chain: nrdE (FQV43_08090); ribonucleoside-diphosphate reductase beta chain: nrdF (FQV43_08080).
2. dADP <=> dATP. ATP + dADP <=> ADP + dATP (R01137, EC 2.7.4.6). Catalysed by nucleoside-diphosphate kinase: FQV43_07775.
3. New starting compound: GDP <=> dGDP. dGDP + Thioredoxin disulfide + H2O <=> GDP + Thioredoxin (R02019, EC 1.17.4.1). Catalysed by ribonucleoside-diphosphate reductase alpha chain: nrdE; ribonucleoside-diphosphate reductase beta chain: nrdF.
4. dGDP <=> dGTP. ATP + dGDP <=> ADP + dGTP (R01857, EC 2.7.4.6). Catalysed by nucleoside-diphosphate kinase: FQV43_07775.
5. New starting compound: CDP <=> dCDP. dCDP + Thioredoxin disulfide + H2O <=> Thioredoxin + CDP (R02024, EC 1.17.4.1). Catalysed by ribonucleoside-diphosphate reductase alpha chain: nrdE; ribonucleoside-diphosphate reductase beta chain: nrdF.
6. dCDP <=> dCTP. ATP + dCDP <=> ADP + dCTP (R02326, EC 2.7.4.6). Catalysed by nucleoside-diphosphate kinase: FQV43_07775.
7. New starting compound: UDP <=> dUDP. dUDP + Thioredoxin disulfide + H2O <=> Thioredoxin + UDP (R02018, EC 1.17.4.1). Catalysed by ribonucleoside-diphosphate reductase alpha chain: nrdE; ribonucleoside-diphosphate reductase beta chain: nrdF.
8. dUDP <=> dUTP. ATP + dUDP <=> ADP + dUTP (R02331, EC 2.7.4.6). Catalysed by nucleoside-diphosphate kinase: FQV43_07775.

UDP-MurNAc biosynthesis, Fru-6P => UDP-MurNAc (module M00995, complete in this genome)
1. D-Fructose 6-phosphate <=> D-Glucosamine 6-phosphate. L-Glutamine + D-Fructose 6-phosphate <=> L-Glutamate + D-Glucosamine 6-phosphate (R00768, EC 2.6.1.16). Catalysed by glutamine---fructose-6-phosphate transaminase (isomerizing): glmS (FQV43_07375).
2. D-Glucosamine 6-phosphate <=> alpha-D-Glucosamine 1-phosphate. alpha-D-Glucosamine 1-phosphate <=> D-Glucosamine 6-phosphate (R02060, EC 5.4.2.10). Catalysed by phosphoglucosamine mutase: FQV43_01895.
3. alpha-D-Glucosamine 1-phosphate <=> N-Acetyl-alpha-D-glucosamine 1-phosphate. Acetyl-CoA + alpha-D-Glucosamine 1-phosphate <=> CoA + N-Acetyl-alpha-D-glucosamine 1-phosphate (R05332, EC 2.3.1.157). Catalysed by bifunctional UDP-N-acetylglucosamine pyrophosphorylase / glucosamine-1-phosphate N-acetyltransferase: glmU (FQV43_03145).
4. N-Acetyl-alpha-D-glucosamine 1-phosphate <=> UDP-N-acetyl-alpha-D-glucosamine. UTP + N-Acetyl-alpha-D-glucosamine 1-phosphate <=> Diphosphate + UDP-N-acetyl-alpha-D-glucosamine (R00416, EC 2.7.7.23). Catalysed by bifunctional UDP-N-acetylglucosamine pyrophosphorylase / glucosamine-1-phosphate N-acetyltransferase: glmU.
5. UDP-N-acetyl-alpha-D-glucosamine <=> UDP-N-acetyl-3-(1-carboxyvinyl)-D-glucosamine. Phosphoenolpyruvate + UDP-N-acetyl-alpha-D-glucosamine <=> UDP-N-acetyl-3-(1-carboxyvinyl)-D-glucosamine + Orthophosphate (R00660, EC 2.5.1.7). Catalysed by UDP-N-acetylglucosamine 1-carboxyvinyltransferase: murA (FQV43_02555).
6. UDP-N-acetyl-3-(1-carboxyvinyl)-D-glucosamine <=> UDP-N-acetylmuramate. UDP-N-acetylmuramate + NAD+ <=> UDP-N-acetyl-3-(1-carboxyvinyl)-D-glucosamine + NADH + H+ (R03191, EC 1.3.1.98). Catalysed by UDP-N-acetylmuramate dehydrogenase: FQV43_09010. Alternatively: UDP-N-acetylmuramate + NADP+ <=> UDP-N-acetyl-3-(1-carboxyvinyl)-D-glucosamine + NADPH + H+ (R03192, EC 1.3.1.98). Catalysed by UDP-N-acetylmuramate dehydrogenase: FQV43_09010.

Tryptophan biosynthesis, chorismate => tryptophan (module M00023, complete in this genome)
1. Chorismate <=> Anthranilate. Chorismate + Ammonia <=> Anthranilate + Pyruvate + H2O (R00985, EC 4.1.3.27). Catalysed by anthranilate synthase component I: FQV43_09940; anthranilate synthase component II: FQV43_09945. Alternatively: Chorismate + L-Glutamine <=> Anthranilate + Pyruvate + L-Glutamate (R00986, EC 4.1.3.27). Catalysed by anthranilate synthase component I: FQV43_09940; anthranilate synthase component II: FQV43_09945.
2. Anthranilate <=> N-(5-Phospho-D-ribosyl)anthranilate. N-(5-Phospho-D-ribosyl)anthranilate + Diphosphate <=> Anthranilate + 5-Phospho-alpha-D-ribose 1-diphosphate (R01073, EC 2.4.2.18). Catalysed by anthranilate phosphoribosyltransferase: trpD (FQV43_09950).
3. N-(5-Phospho-D-ribosyl)anthranilate <=> 1-(2-Carboxyphenylamino)-1-deoxy-D-ribulose 5-phosphate (R03509, EC 5.3.1.24). Catalysed by phosphoribosyl isomerase A: priA.
4. 1-(2-Carboxyphenylamino)-1-deoxy-D-ribulose 5-phosphate <=> Indoleglycerol phosphate. 1-(2-Carboxyphenylamino)-1-deoxy-D-ribulose 5-phosphate <=> Indoleglycerol phosphate + CO2 + H2O (R03508, EC 4.1.1.48). Catalysed by indole-3-glycerol phosphate synthase: trpC (FQV43_06675).
5. Indoleglycerol phosphate <=> L-Tryptophan. L-Serine + Indoleglycerol phosphate <=> L-Tryptophan + D-Glyceraldehyde 3-phosphate + H2O (R02722, EC 4.2.1.20). Catalysed by tryptophan synthase alpha chain: trpA (FQV43_09965); tryptophan synthase beta chain: trpB (FQV43_09960).

Ornithine biosynthesis, glutamate => ornithine (module M00028, complete in this genome)
1. L-Glutamate <=> N-Acetyl-L-glutamate. Acetyl-CoA + L-Glutamate <=> CoA + N-Acetyl-L-glutamate (R00259, EC 2.3.1.1). Catalysed by glutamate N-acetyltransferase / amino-acid N-acetyltransferase: argJ (FQV43_04685); N-acetylglutamate synthase: FQV43_00895.
2. N-Acetyl-L-glutamate <=> N-Acetyl-L-glutamate 5-phosphate. ATP + N-Acetyl-L-glutamate <=> ADP + N-Acetyl-L-glutamate 5-phosphate (R02649, EC 2.7.2.8). Catalysed by acetylglutamate kinase: argB (FQV43_04690).
3. N-Acetyl-L-glutamate 5-phosphate <=> N-Acetyl-L-glutamate 5-semialdehyde. N-Acetyl-L-glutamate 5-semialdehyde + Orthophosphate + NADP+ <=> N-Acetyl-L-glutamate 5-phosphate + NADPH + H+ (R03443, EC 1.2.1.38). Catalysed by N-acetyl-gamma-glutamyl-phosphate reductase: FQV43_04680.
4. N-Acetyl-L-glutamate 5-semialdehyde <=> N-Acetylornithine. N-Acetylornithine + 2-Oxoglutarate <=> N-Acetyl-L-glutamate 5-semialdehyde + L-Glutamate (R02283, EC 2.6.1.11). Catalysed by acetylornithine/N-succinyldiaminopimelate aminotransferase: FQV43_04695.
5. N-Acetylornithine <=> L-Ornithine. N-Acetylornithine + L-Glutamate <=> L-Ornithine + N-Acetyl-L-glutamate (R02282, EC 2.3.1.35). Catalysed by glutamate N-acetyltransferase / amino-acid N-acetyltransferase: argJ.

Guanine ribonucleotide biosynthesis, IMP => GDP,GTP (module M00050, complete in this genome)
1. IMP <=> Xanthosine 5'-phosphate. IMP + NAD+ + H2O <=> Xanthosine 5'-phosphate + NADH + H+ (R01130, EC 1.1.1.205). Catalysed by IMP dehydrogenase: guaB (FQV43_01975), FQV43_01980.
2. Xanthosine 5'-phosphate <=> GMP. ATP + Xanthosine 5'-phosphate + Ammonia <=> AMP + Diphosphate + GMP (R01230, EC 6.3.5.2). Catalysed by GMP synthase (glutamine-hydrolysing): guaA (FQV43_01985), FQV43_05265. Alternatively: ATP + Xanthosine 5'-phosphate + L-Glutamine + H2O <=> AMP + Diphosphate + GMP + L-Glutamate (R01231, EC 6.3.5.2). Catalysed by GMP synthase (glutamine-hydrolysing): guaA, FQV43_05265.
3. GMP <=> GDP. ATP + GMP <=> ADP + GDP (R00332, EC 2.7.4.8). Catalysed by guanylate kinase: FQV43_05475.
4. GDP <=> GTP. ATP + GDP <=> ADP + GTP (R00330, EC 2.7.4.6). Catalysed by nucleoside-diphosphate kinase: FQV43_07775.

Pyrimidine ribonucleotide biosynthesis, UMP => UDP/UTP,CDP/CTP (module M00052, complete in this genome)
1. UMP <=> UDP. ATP + UMP <=> ADP + UDP (R00158, EC 2.7.4.22). Catalysed by uridylate kinase: FQV43_06375.
2. UDP <=> UTP. ATP + UDP <=> ADP + UTP (R00156, EC 2.7.4.6). Catalysed by nucleoside-diphosphate kinase: FQV43_07775.
3. UTP <=> CTP. ATP + UTP + Ammonia <=> ADP + Orthophosphate + CTP (R00571, EC 6.3.4.2). Catalysed by CTP synthase: FQV43_04830. Alternatively: ATP + UTP + L-Glutamine + H2O <=> ADP + Orthophosphate + CTP + L-Glutamate (R00573, EC 6.3.4.2). Catalysed by CTP synthase: FQV43_04830.
4. CTP <=> CDP. ATP + CDP <=> ADP + CTP (R00570, EC 2.7.4.6). Catalysed by nucleoside-diphosphate kinase: FQV43_07775.

Coenzyme A biosynthesis, pantothenate => CoA (module M00120, complete in this genome)
1. Pantothenate <=> D-4'-Phosphopantothenate. ATP + Pantothenate <=> ADP + D-4'-Phosphopantothenate (R03018, EC 2.7.1.33). Catalysed by type I pantothenate kinase: FQV43_03250.
2. D-4'-Phosphopantothenate <=> (R)-4'-Phosphopantothenoyl-L-cysteine. CTP + D-4'-Phosphopantothenate + L-Cysteine <=> CMP + Diphosphate + (R)-4'-Phosphopantothenoyl-L-cysteine (R04231, EC 6.3.2.5). Catalysed by phosphopantothenoylcysteine decarboxylase / phosphopantothenate---cysteine ligase: coaBC (FQV43_05465).
3. (R)-4'-Phosphopantothenoyl-L-cysteine <=> Pantetheine 4'-phosphate. (R)-4'-Phosphopantothenoyl-L-cysteine <=> Pantetheine 4'-phosphate + CO2 (R03269, EC 4.1.1.36). Catalysed by phosphopantothenoylcysteine decarboxylase / phosphopantothenate---cysteine ligase: coaBC.
4. Pantetheine 4'-phosphate <=> Dephospho-CoA. ATP + Pantetheine 4'-phosphate <=> Diphosphate + Dephospho-CoA (R03035, EC 2.7.7.3). Catalysed by pantetheine-phosphate adenylyltransferase: coaD (FQV43_04570).
5. Dephospho-CoA <=> CoA. ATP + Dephospho-CoA <=> ADP + CoA (R00130, EC 2.7.1.24). Catalysed by dephospho-CoA kinase: FQV43_04615.

Biotin biosynthesis, pimeloyl-ACP/CoA => biotin (module M00123, complete in this genome)
1. Pimeloyl-[acyl-carrier protein] <=> 8-Amino-7-oxononanoate. Pimeloyl-[acyl-carrier protein] + L-Alanine <=> 8-Amino-7-oxononanoate + Acyl-carrier protein + CO2 (R10124, EC 2.3.1.47). Catalysed by 8-amino-7-oxononanoate synthase: FQV43_04055.
2. New starting compound: Pimeloyl-CoA <=> 8-Amino-7-oxononanoate. Pimeloyl-CoA + L-Alanine <=> 8-Amino-7-oxononanoate + CoA + CO2 (R03210, EC 2.3.1.47). Catalysed by 8-amino-7-oxononanoate synthase: FQV43_04055.
3. 8-Amino-7-oxononanoate <=> 7,8-Diaminononanoate. S-Adenosyl-L-methionine + 8-Amino-7-oxononanoate <=> S-Adenosyl-4-methylthio-2-oxobutanoate + 7,8-Diaminononanoate (R03231, EC 2.6.1.62). Catalysed by adenosylmethionine---8-amino-7-oxononanoate aminotransferase: FQV43_04855.
4. 7,8-Diaminononanoate <=> Dethiobiotin. ATP + 7,8-Diaminononanoate + CO2 <=> ADP + Orthophosphate + Dethiobiotin (R03182, EC 6.3.3.3). Catalysed by dethiobiotin synthetase: bioD (FQV43_04860).
5. Dethiobiotin <=> Biotin. Dethiobiotin + Sulfur donor + 2 S-Adenosyl-L-methionine + 2 e- + 2 H+ <=> Biotin + 2 L-Methionine + 2 5'-Deoxyadenosine (R01078, EC 2.8.1.6). Catalysed by biotin synthase: bioB (FQV43_00255).

Adenine ribonucleotide biosynthesis, IMP => ADP,ATP (module M00049, complete in this genome)
1. IMP <=> N6-(1,2-Dicarboxyethyl)-AMP. GTP + IMP + L-Aspartate <=> GDP + Orthophosphate + N6-(1,2-Dicarboxyethyl)-AMP (R01135, EC 6.3.4.4). Catalysed by adenylosuccinate synthase: FQV43_00825.
2. N6-(1,2-Dicarboxyethyl)-AMP <=> AMP. N6-(1,2-Dicarboxyethyl)-AMP <=> Fumarate + AMP (R01083, EC 4.3.2.2). Catalysed by adenylosuccinate lyase: FQV43_01645.
3. AMP <=> ADP. ATP + AMP <=> 2 ADP (R00127, EC 2.7.4.3). Catalysed by adenylate kinase: FQV43_01790.
4. ADP <=> ATP. ATP + NDP <=> ADP + Nucleoside triphosphate (R00331, EC 2.7.4.6). Catalysed by nucleoside-diphosphate kinase: FQV43_07775.

C1-unit interconversion, prokaryotes (module M00140, complete in this genome)
1. Tetrahydrofolate <=> 5,10-Methylenetetrahydrofolate. 5,10-Methylenetetrahydrofolate + Glycine + H2O <=> Tetrahydrofolate + L-Serine (R00945, EC 2.1.2.1). Catalysed by glycine hydroxymethyltransferase: FQV43_03255.
2. 5,10-Methylenetetrahydrofolate <=> 5,10-Methenyltetrahydrofolate. 5,10-Methylenetetrahydrofolate + NADP+ <=> 5,10-Methenyltetrahydrofolate + NADPH (R01220, EC 1.5.1.5). Catalysed by methylenetetrahydrofolate dehydrogenase (NADP+) / methenyltetrahydrofolate cyclohydrolase: FQV43_02020.
3. 5,10-Methenyltetrahydrofolate <=> 10-Formyltetrahydrofolate. 5,10-Methenyltetrahydrofolate + H2O <=> 10-Formyltetrahydrofolate + H+ (R01655, EC 3.5.4.9). Catalysed by methylenetetrahydrofolate dehydrogenase (NADP+) / methenyltetrahydrofolate cyclohydrolase: FQV43_02020.
4. 10-Formyltetrahydrofolate <=> Tetrahydrofolate. Tetrahydrofolate + Formate + ATP <=> ADP + Orthophosphate + 10-Formyltetrahydrofolate (R00943, EC 6.3.4.3). Catalysed by formate--tetrahydrofolate ligase: FQV43_05125.

UDP-Glc biosynthesis, Glc => UDP-Glc (module M00549, complete in this genome)
1. alpha-D-Glucose <=> alpha-D-Glucose 6-phosphate. ATP + alpha-D-Glucose <=> ADP + alpha-D-Glucose 6-phosphate (R01786, EC 2.7.1.2). Catalysed by glucokinase: FQV43_07010. Alternatively: Polyphosphate + alpha-D-Glucose <=> Polyphosphate + alpha-D-Glucose 6-phosphate (R02189, EC 2.7.1.63). Catalysed by polyphosphate glucokinase: FQV43_05850.
2. alpha-D-Glucose 6-phosphate <=> D-Glucose 1-phosphate. D-Glucose 1-phosphate <=> alpha-D-Glucose 6-phosphate (R00959, EC 5.4.2.2). Catalysed by phosphoglucomutase: FQV43_07865.
3. D-Glucose 1-phosphate <=> UDP-glucose. UTP + D-Glucose 1-phosphate <=> Diphosphate + UDP-glucose (R00289, EC 2.7.7.9). Catalysed by UTP--glucose-1-phosphate uridylyltransferase: FQV43_02990.

Glycine cleavage system (module M00621, complete in this genome)
1. Glycine + Lipoylprotein <=> [Protein]-S8-aminomethyldihydrolipoyllysine + CO2 (R03425, EC 1.4.4.2). Catalysed by glycine cleavage system P protein (glycine dehydrogenase): gcvP (FQV43_07115).
2. [Protein]-S8-aminomethyldihydrolipoyllysine + Tetrahydrofolate <=> Dihydrolipoylprotein + 5,10-Methylenetetrahydrofolate + Ammonia (R04125, EC 2.1.2.10). Catalysed by glycine cleavage system T protein (aminomethyltransferase): gcvT (FQV43_07120).
3. Dihydrolipoylprotein <=> Lipoylprotein. Dihydrolipoylprotein + NAD+ <=> Lipoylprotein + NADH + H+ (R03815, EC 1.8.1.4). Catalysed by dihydrolipoyl dehydrogenase: lpdA.
4. From the substrate of step 2: Glycine + Tetrahydrofolate <=> Ammonia + 5,10-Methylenetetrahydrofolate. Glycine + Tetrahydrofolate + NAD+ <=> 5,10-Methylenetetrahydrofolate + Ammonia + CO2 + NADH + H+ (R01221, EC 1.4.1.27). Catalysed by glycine cleavage system P protein (glycine dehydrogenase): gcvP; dihydrolipoyl dehydrogenase: lpdA; glycine cleavage system T protein (aminomethyltransferase): gcvT; glycine cleavage system H protein: gcvH (FQV43_07125).

Leucine biosynthesis, 2-oxoisovalerate => 2-oxoisocaproate (module M00432, complete in this genome)
1. 3-Methyl-2-oxobutanoic acid + Acetyl-CoA <=> alpha-Isopropylmalate. alpha-Isopropylmalate + CoA <=> Acetyl-CoA + 3-Methyl-2-oxobutanoic acid + H2O (R01213, EC 2.3.3.13). Catalysed by 2-isopropylmalate synthase: leuA (FQV43_09665).
2. alpha-Isopropylmalate => (2R,3S)-3-Isopropylmalate. alpha-Isopropylmalate <=> 2-Isopropylmaleate + H2O (R03968, EC 4.2.1.33). Catalysed by 3-isopropylmalate/(R)-2-methylmalate dehydratase large subunit: leuC (FQV43_04515); 3-isopropylmalate/(R)-2-methylmalate dehydratase small subunit: leuD (FQV43_04520). Then: (2R,3S)-3-Isopropylmalate <=> 2-Isopropylmaleate + H2O (R04001, EC 4.2.1.33). Catalysed by 3-isopropylmalate/(R)-2-methylmalate dehydratase large subunit: leuC; 3-isopropylmalate/(R)-2-methylmalate dehydratase small subunit: leuD.
3. (2R,3S)-3-Isopropylmalate <=> 4-Methyl-2-oxopentanoate. (2R,3S)-3-Isopropylmalate + NAD+ <=> (2S)-2-Isopropyl-3-oxosuccinate + NADH + H+ (R04426, EC 1.1.1.85). Catalysed by 3-isopropylmalate dehydrogenase: FQV43_04065. Then: 4-Methyl-2-oxopentanoate + CO2 <=> (2S)-2-Isopropyl-3-oxosuccinate (R01652). Non-enzymatic.

dTDP-L-Rha biosynthesis, Glc-1P => dTDP-L-Rha (module M00793, complete in this genome)
1. D-Glucose 1-phosphate <=> dTDP-glucose. dTTP + D-Glucose 1-phosphate <=> Diphosphate + dTDP-glucose (R02328, EC 2.7.7.24). Catalysed by glucose-1-phosphate thymidylyltransferase: rfbA (FQV43_09100).
2. dTDP-glucose <=> dTDP-4-oxo-6-deoxy-D-glucose. dTDP-glucose <=> dTDP-4-oxo-6-deoxy-D-glucose + H2O (R06513, EC 4.2.1.46). Catalysed by dTDP-glucose 4,6-dehydratase: rfbB (FQV43_09090).
3. dTDP-4-oxo-6-deoxy-D-glucose <=> dTDP-4-dehydro-beta-L-rhamnose (R06514, EC 5.1.3.13). Catalysed by dTDP-4-dehydrorhamnose 3,5-epimerase/reductase: rfbD (FQV43_09095).
4. dTDP-4-dehydro-beta-L-rhamnose <=> dTDP-L-rhamnose. dTDP-L-rhamnose + NADP+ <=> dTDP-4-dehydro-beta-L-rhamnose + NADPH + H+ (R02777, EC 1.1.1.133). Catalysed by dTDP-4-dehydrorhamnose 3,5-epimerase/reductase: rfbD.

Serine biosynthesis, glycerate-3P => serine (module M00020, complete in this genome)
1. 3-Phospho-D-glycerate <=> 3-Phosphonooxypyruvate. 3-Phospho-D-glycerate + NAD+ <=> 3-Phosphonooxypyruvate + NADH + H+ (R01513, EC 1.1.1.95). Catalysed by D-3-phosphoglycerate dehydrogenase / 2-oxoglutarate reductase: FQV43_04050.
2. 3-Phosphonooxypyruvate <=> O-Phospho-L-serine. O-Phospho-L-serine + 2-Oxoglutarate <=> 3-Phosphonooxypyruvate + L-Glutamate (R04173, EC 2.6.1.52). Catalysed by phosphoserine aminotransferase: serC (FQV43_02665).
3. O-Phospho-L-serine <=> L-Serine. O-Phospho-L-serine + H2O <=> L-Serine + Orthophosphate (R00582, EC 3.1.3.3). Catalysed by phosphoserine phosphatase: serB (FQV43_08070).

Proline biosynthesis, glutamate => proline (module M00015, complete in this genome)
1. L-Glutamate <=> L-Glutamyl 5-phosphate. ATP + L-Glutamate <=> ADP + L-Glutamyl 5-phosphate (R00239, EC 2.7.2.11). Catalysed by glutamate 5-kinase: FQV43_07750.
2. L-Glutamyl 5-phosphate <=> L-Glutamate 5-semialdehyde. L-Glutamate 5-semialdehyde + Orthophosphate + NADP+ <=> L-Glutamyl 5-phosphate + NADPH + H+ (R03313, EC 1.2.1.41). Catalysed by glutamate-5-semialdehyde dehydrogenase: FQV43_07745.
3. L-Glutamate 5-semialdehyde <=> (S)-1-Pyrroline-5-carboxylate. L-Glutamate 5-semialdehyde <=> (S)-1-Pyrroline-5-carboxylate + H2O (R03314). Non-enzymatic.
4. (S)-1-Pyrroline-5-carboxylate <=> L-Proline. L-Proline + NADP+ <=> (S)-1-Pyrroline-5-carboxylate + NADPH + H+ (R01251, EC 1.5.1.2). Catalysed by pyrroline-5-carboxylate reductase: proC (FQV43_08955).

Propanoyl-CoA metabolism, propanoyl-CoA => succinyl-CoA (module M00741, complete in this genome)
1. Propanoyl-CoA <=> (S)-Methylmalonyl-CoA. ATP + Propanoyl-CoA + HCO3- <=> ADP + Orthophosphate + (S)-Methylmalonyl-CoA (R01859, EC 6.4.1.3). Catalysed by acetyl-CoA/propionyl-CoA/long-chain acyl-CoA carboxylase, biotin carboxylase, biotin carboxyl carrier protein: FQV43_02110; propionyl-CoA/long-chain acyl-CoA carboxylase carboxyl transferase subunit: FQV43_02145, FQV43_02150; acyl-CoA carboxylase epsilon subunit: FQV43_02140.
2. (S)-Methylmalonyl-CoA <=> (R)-Methylmalonyl-CoA. (R)-Methylmalonyl-CoA <=> (S)-Methylmalonyl-CoA (R02765, EC 5.1.99.1). Catalysed by methylmalonyl-CoA/ethylmalonyl-CoA epimerase: mce (FQV43_03835).
3. (R)-Methylmalonyl-CoA <=> Succinyl-CoA (R00833, EC 5.4.99.2). Catalysed by methylmalonyl-CoA mutase: scpA (FQV43_05200), FQV43_05205.

Arginine biosynthesis, ornithine => arginine (module M00844, complete in this genome)
1. Carbamoyl phosphate + L-Ornithine <=> L-Citrulline. Carbamoyl phosphate + L-Ornithine <=> Orthophosphate + L-Citrulline (R01398, EC 2.1.3.3). Catalysed by ornithine carbamoyltransferase: argF (FQV43_04700).
2. L-Citrulline + L-Aspartate <=> N-(L-Arginino)succinate. ATP + L-Citrulline + L-Aspartate <=> AMP + Diphosphate + N-(L-Arginino)succinate (R01954, EC 6.3.4.5). Catalysed by argininosuccinate synthase: FQV43_04710.
3. N-(L-Arginino)succinate <=> L-Arginine + Fumarate. N-(L-Arginino)succinate <=> Fumarate + L-Arginine (R01086, EC 4.3.2.1). Catalysed by argininosuccinate lyase: argH (FQV43_04715).

GDP-Man biosynthesis, Fru-6P => GDP-Man (module M01000, complete in this genome)
1. D-Fructose 6-phosphate <=> D-Mannose 6-phosphate. D-Mannose 6-phosphate <=> D-Fructose 6-phosphate (R00772, EC 5.3.1.8). Catalysed by mannose-6-phosphate isomerase: manA (FQV43_02255).
2. D-Mannose 6-phosphate <=> D-Mannose 1-phosphate (R01818, EC 5.4.2.8). Catalysed by phosphomannomutase: FQV43_02250, FQV43_07630.
3. D-Mannose 1-phosphate <=> GDP-mannose. GTP + D-Mannose 1-phosphate <=> Diphosphate + GDP-mannose (R00885, EC 2.7.7.13). Catalysed by mannose-1-phosphate guanylyltransferase: FQV43_02230.

Cysteine biosynthesis, serine => cysteine (module M00021, complete in this genome)
1. L-Serine <=> O-Acetyl-L-serine. L-Serine + Acetyl-CoA <=> O-Acetyl-L-serine + CoA (R00586, EC 2.3.1.30). Catalysed by serine O-acetyltransferase: cysE (FQV43_02535).
2. O-Acetyl-L-serine + Hydrogen sulfide <=> L-Cysteine. O-Acetyl-L-serine + Hydrogen sulfide <=> L-Cysteine + Acetate (R00897, EC 2.5.1.47). Catalysed by cysteine synthase: cysK (FQV43_02540).

Phosphate acetyltransferase-acetate kinase pathway, acetyl-CoA => acetate (module M00579, complete in this genome)
1. Acetyl-CoA <=> Acetyl phosphate. Acetyl-CoA + Orthophosphate <=> CoA + Acetyl phosphate (R00230, EC 2.3.1.8). Catalysed by phosphate acetyltransferase: FQV43_00850.
2. Acetyl phosphate <=> Acetate. ATP + Acetate <=> ADP + Acetyl phosphate (R00315, EC 2.7.2.1). Catalysed by acetate kinase: FQV43_00855.

Proline degradation, proline => glutamate (module M00970, complete in this genome)
1. L-Proline <=> (S)-1-Pyrroline-5-carboxylate. L-Proline + Quinone <=> (S)-1-Pyrroline-5-carboxylate + Hydroquinone (R01253, EC 1.5.5.2). Catalysed by RHH-type transcriptional regulator, proline utilization regulon repressor / proline dehydrogenase / delta 1-pyrroline-5-carboxylate dehydrogenase: FQV43_09475.
2. (S)-1-Pyrroline-5-carboxylate <=> L-Glutamate 5-semialdehyde. L-Glutamate 5-semialdehyde <=> (S)-1-Pyrroline-5-carboxylate + H2O (R03314). Non-enzymatic.
3. L-Glutamate 5-semialdehyde <=> L-Glutamate. L-Glutamate 5-semialdehyde + NADP+ + H2O <=> L-Glutamate + NADPH + H+ (R13148, EC 1.2.1.88). Catalysed by RHH-type transcriptional regulator, proline utilization regulon repressor / proline dehydrogenase / delta 1-pyrroline-5-carboxylate dehydrogenase: FQV43_09475.

UDP-Galf biosynthesis, UDP-Glc => UDP-Galf (module M01004, complete in this genome)
1. UDP-glucose <=> UDP-alpha-D-galactose (R00291, EC 5.1.3.2). Catalysed by UDP-glucose 4-epimerase: galE (FQV43_05900), galE (FQV43_07225).
2. UDP-alpha-D-galactose <=> UDP-alpha-D-galactofuranose (R00505, EC 5.4.99.9). Catalysed by UDP-galactopyranose mutase: glf (FQV43_09540).

Glycolysis (Embden-Meyerhof pathway), glucose => pyruvate (module M00001, partly present)
1. alpha-D-Glucose <=> alpha-D-Glucose 6-phosphate. Reaction R01786 (FQV43_07010), as in step 1 of module M00549. Alternatively: Reaction R02189 (FQV43_05850), as in step 1 of module M00549.
2. alpha-D-Glucose 6-phosphate <=> D-Fructose 6-phosphate. Reaction R13199 (FQV43_02860), as in step 9 of module M00004.
3. D-Fructose 6-phosphate <=> D-Fructose 1,6-bisphosphate. ATP + D-Fructose 6-phosphate <=> ADP + D-Fructose 1,6-bisphosphate (R00756, EC 2.7.1.11). Catalysed by ATP-dependent phosphofructokinase / diphosphate-dependent phosphofructokinase: FQV43_03950.
4. D-Fructose 1,6-bisphosphate <=> Glycerone phosphate + D-Glyceraldehyde 3-phosphate (R01068, EC 4.1.2.13). Catalysed by fructose-bisphosphate aldolase, class II: fbaA (FQV43_00805).
5. Glycerone phosphate <=> D-Glyceraldehyde 3-phosphate. D-Glyceraldehyde 3-phosphate <=> Glycerone phosphate (R01015, EC 5.3.1.1). Catalysed by triosephosphate isomerase (TIM): FQV43_05375.
6. D-Glyceraldehyde 3-phosphate <=> 3-Phospho-D-glyceroyl phosphate. D-Glyceraldehyde 3-phosphate + Orthophosphate + NAD+ <=> 3-Phospho-D-glyceroyl phosphate + NADH + H+ (R01061, EC 1.2.1.12). Catalysed by glyceraldehyde 3-phosphate dehydrogenase (phosphorylating): FQV43_03085, gap (FQV43_05385).
7. 3-Phospho-D-glyceroyl phosphate <=> 3-Phospho-D-glycerate. Reaction R01512. No gene is listed for this step.
8. 3-Phospho-D-glycerate <=> 2-Phospho-D-glycerate. 2-Phospho-D-glycerate <=> 3-Phospho-D-glycerate (R01518, EC 5.4.2.11). Catalysed by 2,3-bisphosphoglycerate-dependent phosphoglycerate mutase: FQV43_08990.
9. 2-Phospho-D-glycerate <=> Phosphoenolpyruvate. 2-Phospho-D-glycerate <=> Phosphoenolpyruvate + H2O (R00658, EC 4.2.1.11). Catalysed by enolase 1/2/3: FQV43_03180.
10. Phosphoenolpyruvate <=> Pyruvate. ATP + Pyruvate <=> ADP + Phosphoenolpyruvate (R00200, EC 2.7.1.40). Catalysed by pyruvate kinase: pyk (FQV43_06660).

Reductive pentose phosphate cycle (Calvin cycle) (module M00165, partly present)
1. CO2 + D-Ribulose 1,5-bisphosphate <=> 3-Phospho-D-glycerate. Reaction R00024. No gene is listed for this step.
2. 3-Phospho-D-glycerate <=> 3-Phospho-D-glyceroyl phosphate. Reaction R01512. No gene is listed for this step.
3. 3-Phospho-D-glyceroyl phosphate <=> D-Glyceraldehyde 3-phosphate. Reaction R01061 (FQV43_03085, gap), as in step 6 of module M00001.
4. D-Glyceraldehyde 3-phosphate <=> Glycerone phosphate. Reaction R01015 (FQV43_05375), as in step 5 of module M00001.
5. D-Glyceraldehyde 3-phosphate + Glycerone phosphate <=> D-Fructose 1,6-bisphosphate. Reaction R01068 (fbaA), as in step 4 of module M00001.
6. D-Fructose 1,6-bisphosphate <=> D-Fructose 6-phosphate. D-Fructose 1,6-bisphosphate + H2O <=> D-Fructose 6-phosphate + Orthophosphate (R00762, EC 3.1.3.11). Catalysed by fructose-1,6-bisphosphatase II: glpX (FQV43_03315).
7. D-Fructose 6-phosphate + D-Glyceraldehyde 3-phosphate <=> D-Erythrose 4-phosphate + D-Xylulose 5-phosphate. Reaction R01067 (FQV43_05345), as in step 8 of module M00004.
8. D-Erythrose 4-phosphate + Glycerone phosphate <=> Sedoheptulose 1,7-bisphosphate. Sedoheptulose 1,7-bisphosphate <=> Glycerone phosphate + D-Erythrose 4-phosphate (R01829, EC 4.1.2.13). Catalysed by fructose-bisphosphate aldolase, class II: fbaA.
9. From the product of step 7: D-Erythrose 4-phosphate + D-Fructose 6-phosphate <=> Sedoheptulose 7-phosphate + D-Glyceraldehyde 3-phosphate. Reaction R08575 (tal), as in step 7 of module M00004.
10. From the product of step 8: Sedoheptulose 1,7-bisphosphate <=> Sedoheptulose 7-phosphate. Reaction R01845. No gene is listed for this step.
11. Sedoheptulose 7-phosphate + D-Glyceraldehyde 3-phosphate <=> D-Ribose 5-phosphate + D-Xylulose 5-phosphate. Reaction R01641 (FQV43_05345), as in step 6 of module M00004.
12. D-Ribose 5-phosphate <=> D-Ribulose 5-phosphate. Reaction R01056 (FQV43_08150), as in step 5 of module M00004.
13. From the product of step 11: D-Xylulose 5-phosphate <=> D-Ribulose 5-phosphate. Reaction R01529 (rpe), as in step 4 of module M00004.
14. D-Ribulose 5-phosphate <=> D-Ribulose 1,5-bisphosphate. Reaction R01523. No gene is listed for this step.

Cobalamin biosynthesis, aerobic, uroporphyrinogen III => precorrin 2 => cobyrinate a,c-diamide (module M00925, partly present)
1. Uroporphyrinogen III <=> Precorrin 2. 2 S-Adenosyl-L-methionine + Uroporphyrinogen III <=> 2 S-Adenosyl-L-homocysteine + Precorrin 2 (R03194, EC 2.1.1.107). Catalysed by uroporphyrin-III C-methyltransferase: cobA (FQV43_06265); uroporphyrinogen III methyltransferase / synthase: FQV43_08920.
2. Precorrin 2 <=> Precorrin 3A. S-Adenosyl-L-methionine + Precorrin 2 <=> S-Adenosyl-L-homocysteine + Precorrin 3A + H+ (R03948, EC 2.1.1.130). Catalysed by precorrin-2 C20-methyltransferase / precorrin-3B C17-methyltransferase: cobJ (FQV43_05035).
3. Precorrin 3A <=> Precorrin 3B. Precorrin 3A + Oxygen + NADH + H+ <=> Precorrin 3B + NAD+ + H2O (R05217, EC 1.14.13.83). Catalysed by precorrin-3B synthase: FQV43_05025.
4. Precorrin 3B <=> Precorrin 4. S-Adenosyl-L-methionine + Precorrin 3B <=> S-Adenosyl-L-homocysteine + Precorrin 4 (R05180, EC 2.1.1.131). Catalysed by precorrin-2 C20-methyltransferase / precorrin-3B C17-methyltransferase: cobJ.
5. Precorrin 4 <=> Precorrin 5. S-Adenosyl-L-methionine + Precorrin 4 <=> S-Adenosyl-L-homocysteine + Precorrin 5 (R05181, EC 2.1.1.133). Catalysed by precorrin-4/cobalt-precorrin-4 C11-methyltransferase: cobM (FQV43_05045).
6. Precorrin 5 <=> Precorrin 6X. Reaction R05219. No gene is listed for this step.
7. Precorrin 6X <=> Precorrin 6Y. Precorrin 6Y + NADP+ <=> Precorrin 6X + NADPH + H+ (R05150, EC 1.3.1.54). Catalysed by precorrin-6A/cobalt-precorrin-6A reductase: FQV43_05040.
8. Precorrin 6Y <=> Precorrin 8X. 2 S-Adenosyl-L-methionine + Precorrin 6Y <=> 2 S-Adenosyl-L-homocysteine + Precorrin 8X + CO2 (R05149, EC 2.1.1.132). Catalysed by precorrin-6B C5,15-methyltransferase / cobalt-precorrin-6B C5,C15-methyltransferase: cbiE (FQV43_05050).
9. Precorrin 8X <=> Hydrogenobyrinate (R05177, EC 5.4.99.61). Catalysed by precorrin-8X/cobalt-precorrin-8 methylmutase: FQV43_05030.
10. Hydrogenobyrinate <=> Hydrogenobyrinate a,c diamide. Hydrogenobyrinate + 2 L-Glutamine + 2 ATP + 2 H2O <=> Hydrogenobyrinate a,c diamide + 2 Orthophosphate + 2 L-Glutamate + 2 ADP (R05224, EC 6.3.5.9). Catalysed by cobyrinic acid a,c-diamide synthase: FQV43_06280.
11. Hydrogenobyrinate a,c diamide <=> Cob(II)yrinate a,c diamide. Hydrogenobyrinate a,c diamide + Cobalt ion + ATP + H2O <=> Cob(II)yrinate a,c diamide + Orthophosphate + ADP + H+ (R05227, EC 6.6.1.2). Catalysed by cobaltochelatase CobN: cobN (FQV43_05020).

Valine/isoleucine biosynthesis, pyruvate => valine / 2-oxobutanoate => isoleucine (module M00019, partly present)
1. Pyruvate <=> (S)-2-Acetolactate. (S)-2-Acetolactate + CO2 <=> 2 Pyruvate (R00226, EC 2.2.1.6). Catalysed by acetolactate synthase I/II/III large subunit: FQV43_04015; acetolactate synthase I/III small subunit: ilvN (FQV43_04020).
2. (S)-2-Acetolactate <=> 3-Hydroxy-3-methyl-2-oxobutanoic acid (R05071, EC 1.1.1.86). Catalysed by ketol-acid reductoisomerase: ilvC (FQV43_04025).
3. 3-Hydroxy-3-methyl-2-oxobutanoic acid => (R)-2,3-Dihydroxy-3-methylbutanoate. (R)-2,3-Dihydroxy-3-methylbutanoate + NADP+ <=> 3-Hydroxy-3-methyl-2-oxobutanoic acid + NADPH + H+ (R04440, EC 1.1.1.86). Catalysed by ketol-acid reductoisomerase: ilvC.
